GlycolysisGluconeogenesis in Salmonella enterica subsp. enterica serovar Typhimurium str. LT2
Subsystem of test_model (kaist-sbml/gem), a genome-scale metabolic model of Salmonella enterica subsp. enterica serovar Typhimurium str. LT2. It holds 22 reactions and 31 genes.

- D-Glycerate-2-phosphate <-> H2O + Phosphoenolpyruvate in the cytoplasm. enolase (EC 4.2.1.11), encoded by eno.
- ADP + Phosphoenolpyruvate + H -> Pyruvate + ATP in the cytoplasm. pyruvate kinase (EC 2.7.1.40), encoded by pykA or pykF.
- Pyruvate + Coenzyme-A + Nicotinamide-adenine-dinucleotide -> CO2 + Acetyl-CoA + Nicotinamide-adenine-dinucleotide--reduced in the cytoplasm. pyruvate dehydrogenase (EC 1.2.1, 1.2.1.51, 1.2.4.1), encoded by aceE and aceF and lpdA.
- Nicotinamide-adenine-dinucleotide + Phosphate + Glyceraldehyde-3-phosphate <-> 3-Phospho-D-glyceroyl-phosphate + H + Nicotinamide-adenine-dinucleotide--reduced in the cytoplasm. glyceraldehyde 3 phosphate dehydrogenase (EC 1.2.1.12, 1.2.1.59), encoded by gapA.
- 3-Phospho-D-glycerate + ATP <-> ADP + 3-Phospho-D-glyceroyl-phosphate in the cytoplasm. phosphoglycerate kinase (EC 2.7.2.3), encoded by pgk.
- Pyruvate + H2O + ATP -> Phosphoenolpyruvate + Phosphate + 2 H + AMP in the cytoplasm. phosphoenolpyruvate synthase (EC 2.7.9.2), encoded by pps.
- D-Glucose-1-phosphate + H2O -> D-Glucose + Phosphate in the periplasm. Glucose 1 phosphatase (EC 3.1.3.10), encoded by agp.
- D-Glycerate-2-phosphate <-> 3-Phospho-D-glycerate in the cytoplasm. phosphoglycerate mutase (EC 5.4.2.1, 5.4.2.11, 5.4.2.12), encoded by pmgI or gpmB or gpmA.
- D-Fructose-6-phosphate <-> Glyceraldehyde-3-phosphate + Dihydroxyacetone in the cytoplasm. fructose 6 phosphate aldolase (EC 4.1.2), encoded by talC.
- D-Fructose-1-6-bisphosphate <-> Dihydroxyacetone-phosphate + Glyceraldehyde-3-phosphate in the cytoplasm. fructose bisphosphate aldolase (EC 4.1.2.13), encoded by fbaB or fba.
- Dihydroxyacetone-phosphate <-> Glyceraldehyde-3-phosphate in the cytoplasm. triose phosphate isomerase (EC 5.3.1.1), encoded by tpiA.
- H2O + D-Fructose-1-6-bisphosphate -> D-Fructose-6-phosphate + Phosphate in the cytoplasm. fructose bisphosphatase (EC 3.1.3.11), encoded by glpX or fbp.
- ATP + D-Fructose-6-phosphate -> ADP + H + D-Fructose-1-6-bisphosphate in the cytoplasm. phosphofructokinase (EC 2.7.1.11), encoded by pfkA or pfkB.
- D-Glucose-6-phosphate <-> D-Fructose-6-phosphate in the cytoplasm. glucose 6 phosphate isomerase (EC 5.3.1.9), encoded by pgi.
- H2O + D-Glucose-6-phosphate -> Phosphate + D-Glucose in the cytoplasm. glucose 6 phosphate phosphatase (EC 3.1.3.58, 3.1.3.9), encoded by ybiV(2) or ybiV(1).
- D-Glucose + ATP -> ADP + H + D-Glucose-6-phosphate in the cytoplasm. hexokinase D glucoseATP (EC 2.7.1.1, 2.7.1.2), encoded by glk.
- Glycogen -> branching-glycogen in the cytoplasm. 1 4 alpha glucan branching enzyme glycogen  bglycogen (EC 2.4.1.18), encoded by glgB.
- Phosphate + branching-glycogen -> D-Glucose-1-phosphate in the cytoplasm. glycogen phosphorylase (EC 2.4.1.1), encoded by malP or glgP.
- H + ATP + D-Glucose-1-phosphate -> ADPglucose + Diphosphate in the cytoplasm. glucose 1 phosphate adenylyltransferase (EC 2.7.7.27), encoded by glgC.
- ADPglucose -> ADP + H + Glycogen in the cytoplasm. glycogen synthase ADPGlc (EC 2.4.1.21), encoded by glgA.
- Phosphate + Glycogen -> D-Glucose-1-phosphate in the cytoplasm. glycogen phosphorylase, encoded by glgP or malP.
- branching-glycogen -> Glycogen in the cytoplasm. glycogen debranching enzyme bglycogen  glycogen (EC 2.4.1.18), encoded by glgX.